Xenobiotics metabolism in Lactobacillus paracasei subsp tolerans Lpl7
Subsystem of AGORA2 Lactobacillus paracasei subsp tolerans Lpl7, a genome-scale metabolic model of Lactobacillus paracasei subsp tolerans Lpl7, version 2.01. It holds 32 reactions and 27 genes.
Reactions are grouped by the subsystem they have in other AGORA2 strains.

1. 5-Amino-4-imidazole carboxylate synthase (AIZLCS)
   5-Aminoimidazole + CO2 <=> 4-Amino-5-imidazolecarboxylic acid + H+  (cytoplasm)
   Genes: WP_003581415.1

2. alcophosphamide:NAD+ oxidoreductase (APOR)
   Aldophosphamide + H+ + NADH <=> Alcophosphamide + NAD+  (cytoplasm)
   Genes: LPL7_RS07920 or LPL7_RS07000

3. N(alpha)-Benzyloxycarbonyl-L-leucine urethanehydrolase (BOCLUH)
   N(alpha)-Benzyloxycarbonyl-L-leucine + H2O + H+ <=> Hydroxymethylbenzene|Phenylcarbinol|Phenylmethanol|Benzenemethanol|alpha-Hydroxytoluene|Benzyl alcohol + CO2 + L-leucine  (cytoplasm)
   Genes: LPL7_RS12810 or WP_003579328.1

4. 2-carboxybenzaldehyde dehydrogenase (CBZALDDH)
   H2O + NAD+ + o-Formylbenzoic acid <=> 2 H+ + NADH + Phthalate  (cytoplasm)
   Genes: WP_016369242.1 or LPL7_RS04750

5. 3-Carboxy-2-hydroxymuconate semialdehyde decarboxylase (CHMSADC)
   2-Hydroxymuconate semialdehyde + CO2 <=> 3-Carboxy-2-hydroxymuconate semialdehyde + H+  (cytoplasm)
   Genes: WP_003581415.1

6. Bis(4-chlorophenyl)methane carboxylase (CLPMC)
   Bis(4-chlorophenyl)methane + CO2 <=> Bis(4-chlorophenyl)acetate + H+  (cytoplasm)
   Genes: WP_003581415.1

7. cis-3-Chloro-2-propene-1-ol:NAD+ oxidoreductase (CLPOR)
   cis-3-Chloro-2-propene-1-ol + NAD+ <=> cis-3-Chloroallyl aldehyde + H+ + NADH  (cytoplasm)
   Genes: LPL7_RS07920 or LPL7_RS07000

8. Cyromazine hydrolase (CMZNH)
   Cyclopropylmelamine + H2O + H+ <=> N-Cyclopropylammeline + Ammonium  (cytoplasm)
   Genes: LPL7_RS13170

9. N-Cyclopropylammeline Hydrolase (CPAMLNH)
   N-Cyclopropylammeline + H2O + H+ <=> N-Cyclopropylammelide + Ammonium  (cytoplasm)
   Genes: LPL7_RS13170

10. N-Cyclopropylammelide Hydrolase (CPALDH)
   N-Cyclopropylammelide + H2O + H+ <=> Cyanuric acid + Cyclopropylamine  (cytoplasm)
   Genes: LPL7_RS13170

11. Dichloromethane chloride-lyase (chloride-hydrolysing) (DCMTHCL)
   Dichloromethane + H2O <=> 2 Hydrochloric Acid + formaldehyde  (cytoplasm)
   Genes: WP_003564144.1 or LPL7_RS10675

12. formaldehyde:NAD+ oxidoreductase (mycothiol-formylating) (FALDOR)
   formaldehyde + Mycothiol + NAD+ <=> H+ + NADH + S-Formylmycothiol  (cytoplasm)
   Genes: WP_016369242.1 or LPL7_RS04750

13. 5-deoxy-5-fluorocytidine aminohydrolase (DOFCAH)
   5-Deoxy-5-fluorocytidine + H2O + H+ <=> 5-Deoxy-5-fluorouridine + Ammonium  (cytoplasm)
   Genes: LPL7_RS12380

14. N-Formimino-L-aspartate hydroxylase (FASPH)
   N-Formimino-L-aspartate <=> H2O + Imidazolone acetate  (cytoplasm)
   Genes: LPL7_RS08720 or WP_003585484.1

15. 5-fluorouridine monophosphate:diphosphate phospho-alpha-D-ribosyl-transferase (FUMNPRT)
   5-Fluorouracil + H+ + 5-Phospho-alpha-D-ribose 1-diphosphate <=> 5-Fluorouridine monophosphate + Diphosphate  (cytoplasm)
   Genes: WP_003579697.1 or LPL7_RS11860

16. ATP:guanidinoethyyl-methyl-phosphate phosphotransferase (GEMPPT)
   ATP + Guanidinoethyl methyl phosphate <=> ADP + H+ + N-Phosphoguanidinoethyl methyl phosphate  (cytoplasm)
   Genes: LPL7_RS07285

17. 2-hydroxybiphenyl-2-sulfinate sulfohydrolase (HBPSSH)
   H2O + 2-(2-Hydroxyphenyl)benzenesulfinate <=> 2-Hydroxybiphenyl + H+ + Sulfite  (cytoplasm)
   Genes: WP_003590296.1 or LPL7_RS10305 or LPL7_RS05490

18. 2-Hydroxy-cyclohexan-1-one amidohydrolase (HCHAH)
   epsilon-Caprolactam + H2O <=> 6-Aminohexanoate  (cytoplasm)
   Genes: WP_003585484.1 or LPL7_RS08720

19. 2-Hydroxyisophthalate Decarboxylase (HIPDC)
   H+ + 2-Hydroxy-1,3-benzenedicarboxylic acid <=> CO2 + Salicylic acid, o-Hydroxybenzoic acid  (cytoplasm)
   Genes: WP_003581415.1

20. Trichloroethanol:NAD+ Oxidoreductase (HMR_7038), EC 1.1.1.1
   Chloral Hydrate + H+ + NADH => Trichloroethanol + H2O + NAD+  (cytoplasm)
   Genes: LPL7_RS07000 or LPL7_RS07920

21. 4-Hydroxymethylsalicylaldehyde: NAD+ Oxidoreductase (HMSALDOR)
   2-Hydroxy-4-hydroxymethyl-benzaldehyde + H2O + NAD+ <=> 4-Hydroxymethylsalicylate + 2 H+ + NADH  (cytoplasm)
   Genes: LPL7_RS04750 or WP_016369242.1

22. 1-Hydroxy-2-naphthaldehyde: NAD+ Oxidoreductase (HNALDOR)
   1-Hydroxy-2-naphthaldehyde + H2O + NAD+ <=> 1-Hydroxy-2-naphthoate + 2 H+ + NADH  (cytoplasm)
   Genes: WP_016369242.1 or LPL7_RS04750

23. 4-hydroxy-5-phenyltetrahydro-1,3-oxazin-2-one:NAD+ oxidoreductase (HPTHOOR)
   4-Hydroxy-5-phenyltetrahydro-1,3-oxazin-2-one + NAD+ <=> 5-Phenyl-1,3-oxazinane-2,4-dione + H+ + NADH  (cytoplasm)
   Genes: LPL7_RS07000 or LPL7_RS07920

24. ATP:5-methyldeoxycytidine-5-phosphate phosphotransferase (MDOCPPT)
   ATP + Deoxy-5-methylcytidylate <=> 5-Methyldeoxycytidine diphosphate + ADP  (cytoplasm)
   Genes: WP_003565806.1

25. 3-Methylsalicylaldehyde: NAD+ Oxidoreductase (MSALDOR)
   H2O + 2-Hydroxy-3-methylbenzaldehyde + NAD+ <=> 3-Methylsalicylate + 2 H+ + NADH  (cytoplasm)
   Genes: WP_016369242.1 or LPL7_RS04750

26. 1-Naphthaldehyde: NAD+ Oxidoreductase (NPTHALDOR)
   1-Naphthaldehyde + H2O + NAD+ <=> alpha-Naphthoic acid + 2 H+ + NADH  (cytoplasm)
   Genes: WP_016369242.1 or LPL7_RS04750

27. 2-Naphthaldehyde: NAD+ Oxidoreductase (NPTHLTOR)
   2-Naphthaldehyde + H2O + NAD+ <=> beta-Naphthoic acid + 2 H+ + NADH  (cytoplasm)
   Genes: WP_016369242.1 or LPL7_RS04750

28. 2-phenyl-1,3-propanediol monocarbamate:NAD+ oxidoreductase (PPDMCOR)
   2-Phenyl-1,3-propanediol monocarbamate + NAD+ <=> 3-Carbamoyl-2-phenylpropionaldehyde + H+ + NADH  (cytoplasm)
   Genes: LPL7_RS07000 or LPL7_RS07920

29. ATP:streptomycin 6-phosphotransferase (SMCNPT)
   ATP + Streptomycin <=> ADP + Streptomycin 6-phosphate  (cytoplasm)
   Genes: LPL7_RS11235

30. trans-3-Chloro-2-propene-1-ol:NAD+ oxidoreductase (TCLPOR)
   NAD+ + trans-3-Chloro-2-propene-1-ol <=> H+ + NADH + trans-3-Chloroallyl aldehyde  (cytoplasm)
   Genes: LPL7_RS07000 or LPL7_RS07920

31. 6-thioinosine 5-monophosphate:NAD+ oxidoreductase (TIMNPOR)
   6-Thioinosine 5-monophosphate + H2O + NAD+ <=> 6-Thioxanthine 5-monophosphate + H+ + NADH  (cytoplasm)
   Genes: WP_003562953.1

32. ATP:viomycin O-phosphotransferase (VMCNPT)
   ATP + Viomycin <=> ADP + H+ + O-Phosphoviomycin  (cytoplasm)
   Genes: WP_003564476.1 or LPL7_RS13030 or WP_003591271.1 or WP_003570166.1 or WP_003565665.1

Genes: WP_003581415.1, LPL7_RS07920, LPL7_RS07000, LPL7_RS12810, WP_003579328.1, WP_016369242.1, LPL7_RS04750, LPL7_RS13170, WP_003564144.1, LPL7_RS10675, LPL7_RS12380, LPL7_RS08720, WP_003585484.1, WP_003579697.1, LPL7_RS11860, LPL7_RS07285, WP_003590296.1, LPL7_RS10305, LPL7_RS05490, WP_003565806.1, LPL7_RS11235, WP_003562953.1, WP_003564476.1, LPL7_RS13030, WP_003591271.1, WP_003570166.1, WP_003565665.1